Glycolysis/gluconeogenesis in Aerococcus viridans ATCC 11563
Subsystem of AGORA 1.03 Aerococcus viridans ATCC 11563, a genome-scale metabolic model of Aerococcus viridans ATCC 11563. It holds 30 reactions and 37 genes.

- Water + Salicin 6-phosphate => 2-(Hydroxymethyl)phenol + D-Glucose 6-phosphate in the cytosol. 6-phospho-beta-glucosidase (EC 3.2.1.86), encoded by g.2789.peg.363 or g.2789.peg.1498 or g.2789.peg.485.
- D-Glucose 6-phosphate <=> beta-D-glucose 6-phosphate in the cytosol. alpha-D-Glucose 6-phosphate ketol-isomerase (EC 5.1.3.15, 5.3.1.9), encoded by g.2789.peg.638.
- beta-D-glucose 6-phosphate <=> D-Fructose 6-phosphate in the cytosol. beta-D-Glucose 6-phosphate ketol-isomerase (EC 5.3.1.9), encoded by g.2789.peg.638.
- ATP + D-Fructose 6-phosphate => ADP + D-Fructose 1,6-bisphosphate + proton in the cytosol. Phosphofructokinase (EC 2.7.1.11), encoded by 655812.3.peg.1523.
- D-Fructose 1,6-bisphosphate <=> Dihydroxyacetone phosphate + Glyceraldehyde 3-phosphate in the cytosol. Fructose-Bisphosphate Aldolase (EC 4.1.2.13), encoded by 655812.3.peg.1278 or 655812.3.peg.180 or 655812.3.peg.718.
- Dihydroxyacetone phosphate <=> Glyceraldehyde 3-phosphate in the cytosol. Triose-Phosphate Isomerase (EC 5.3.1.1), encoded by 655812.3.peg.1212.
- Glyceraldehyde 3-phosphate + Nicotinamide adenine dinucleotide + hydrogenphosphate <=> 3-Phospho-D-glyceroyl phosphate + proton + Nicotinamide adenine dinucleotide - reduced in the cytosol. Glyceraldehyde-3-Phosphate Dehydrogenase (EC 1.2.1.12, 1.2.1.59), encoded by 655812.3.peg.1.
- 3-Phospho-D-glycerate + ATP <=> 3-Phospho-D-glyceroyl phosphate + ADP in the cytosol. Phosphoglycerate Kinase (EC 2.7.2.3), encoded by 655812.3.peg.1211.
- D-Fructose 1,6-bisphosphate + Water => D-Fructose 6-phosphate + hydrogenphosphate in the cytosol. Fructose-Bisphosphatase (EC 3.1.3.11), encoded by 655812.3.peg.1225.
- D-Glucose 6-phosphate <=> D-Fructose 6-phosphate in the cytosol. Glucose-6-Phosphate Isomerase (EC 5.3.1.9), encoded by 655812.3.peg.1482.
- D-Glucose 1-phosphate <=> D-Glucose 6-phosphate in the cytosol. Phosphoglucomutase (EC 5.4.2.2, 5.4.2.5, 5.4.2.8), encoded by g.2789.peg.341.
- Water + Salicin 6-phosphate => 2-(Hydroxymethyl)phenol + beta-D-glucose 6-phosphate in the cytosol. Salicin 6 phosphate glucohydrolase, encoded by (g.2789.peg.363 or g.2789.peg.1498 or g.2789.peg.485) or (g.2789.peg.1498 or g.2789.peg.363 or g.2789.peg.485).
- Arbutin 6-phosphate + Water => D-Glucose 6-phosphate + Hydroquinone in the cytosol. Arbutin 6-phosphate glucohydrolase (EC 3.2.1.86), encoded by g.2789.peg.363 or g.2789.peg.1498 or g.2789.peg.485.
- Arbutin 6-phosphate + Water => beta-D-glucose 6-phosphate + Hydroquinone in the cytosol. Arbutin 6-phosphate glucohydrolase, encoded by (g.2789.peg.363 or g.2789.peg.1498 or g.2789.peg.485) or (g.2789.peg.485 or g.2789.peg.363 or g.2789.peg.1498).
- ethanol + Nicotinamide adenine dinucleotide <=> acetaldehyde + proton + Nicotinamide adenine dinucleotide - reduced in the cytosol. alcohol dehydrogenase (ethanol) (EC 1.1.1.1, 1.1.1.71), encoded by (g.2789.peg.129 or g.2789.peg.1252) or (g.2789.peg.1252 or g.2789.peg.129).
- acetaldehyde + Water + Nicotinamide adenine dinucleotide => acetate + 2 proton + Nicotinamide adenine dinucleotide - reduced in the cytosol. Aldehyde Dehydrogenase (Acetaldehyde, NAD) (EC 1.2.1.3, 1.2.1.5), encoded by g.2789.peg.1628.
- 6-Phospho-beta-D-glucosyl-(1,4)-D-glucose + Water => D-Glucose 6-phosphate + D-glucose in the cytosol. 6-phospho-beta-glucosidase, encoded by (g.2789.peg.1498 or g.2789.peg.363 or g.2789.peg.485) or (g.2789.peg.485 or g.2789.peg.1498 or g.2789.peg.363).
- ATP + D-glucose => ADP + D-Glucose 6-phosphate + proton in the cytosol. Hexokinase (D-Glucose:ATP) (EC 2.7.1.1, 2.7.1.2), encoded by 655812.3.peg.424.
- D-Glycerate 2-phosphate <=> Water + Phosphoenolpyruvate in the cytosol. Enolase (EC 4.2.1.11), encoded by 655812.3.peg.1214.
- ADP + proton + Phosphoenolpyruvate => ATP + pyruvate in the cytosol. Pyruvate Kinase (EC 2.7.1.40), encoded by g.2789.peg.872.
- (S)-lactate + Nicotinamide adenine dinucleotide <=> proton + Nicotinamide adenine dinucleotide - reduced + pyruvate in the cytosol. L-Lactate Dehydrogenase (EC 1.1.1.27), encoded by (g.2789.peg.1435 or g.2789.peg.440) or (g.2789.peg.440 or g.2789.peg.1435).
- proton + lipoamide + pyruvate => S-Acetyldihydrolipoamide + carbon dioxide in the cytosol. pyruvate dehydrogenase (lipoamide) (EC 1.2.4.1), no gene assigned.
- S-Acetyldihydrolipoamide + Coenzyme A <=> Acetyl-CoA + dihydrolipoamide in the cytosol. pyruvate dehydrogenase (dihydrolipoamide) reversible (EC 2.3.1.12, 2.3.1.168), encoded by g.2789.peg.1079.
- dihydrolipoamide + Nicotinamide adenine dinucleotide => proton + lipoamide + Nicotinamide adenine dinucleotide - reduced in the cytosol. pyruvate dehydrogenase (dihydrolipoamide dehydrogenase), encoded by g.2789.peg.1393.
- ATP + D-Fructose 1-phosphate => ADP + D-Fructose 1,6-bisphosphate + proton in the cytosol. fructose-1-phosphate kinase (EC 2.7.1.56), encoded by 655812.3.peg.992.
- ATP + D-Glucose 1-phosphate + proton => ADP alpha-D-glucoside(2-) + Diphosphate in the cytosol. glucose-1-phosphate adenylyltransferase (EC 2.7.7.27), encoded by g.2789.peg.627 and g.2789.peg.176.
- ATP + beta D-glucose => ADP + beta-D-glucose 6-phosphate + proton in the cytosol. ATPD-glucose 6-phosphotransferase, encoded by g.2789.peg.1262.
- GTP + Oxaloacetate => carbon dioxide + GDP + Phosphoenolpyruvate in the cytosol. Phosphoenolpyruvate Carboxykinase (GTP), encoded by g.2789.peg.273.
- ATP + D-Tagatose 6-phosphate => ADP + proton + D-Tagatose 1,6-biphosphate in the cytosol. Phosphofructokinase (EC 2.7.1.11, 2.7.1.144, 2.7.1.56), encoded by (g.2789.peg.91 and g.2789.peg.1554) or g.2789.peg.649 or (g.2789.peg.710 or g.2789.peg.461) or g.2789.peg.1480.
- D-Glycerate 2-phosphate <=> 3-Phospho-D-glycerate in the cytosol. Phosphoglycerate Mutase (EC 5.4.2.1, 5.4.2.11, 5.4.2.12), encoded by 655812.3.peg.1213 or 655812.3.peg.415.